One subsystem of Pichia pastoris genome-scale metabolic model (pkocabas80/iPichia2), a genome-scale metabolic model of Komagataella pastoris: 9 reactions and 16 genes.

1. Phosphatidylinositol glycan, EC 2.4.1.-
   dolichyl phosphate d-mannose + g00147 -> dolichyl phosphate + h+ + g00148  (endoplasmic Reticulum)
   Genes: PAS_chr3_0929 or PAS_chr3_0882 or PAS_chr3_0620 or PAS_chr3_0999 or PAS_chr3_0386 or PAS_chr2-2_0036 or PAS_chr2-2_0039 or PAS_chr2-1_0549 or PAS_chr1-4_0475 or PAS_chr1-4_0417 or PAS_c034_0037

2. Phosphatidylinositol glycan, EC 2.4.1.-
   dolichyl phosphate d-mannose + g00149 <-> dolichyl phosphate + h+ + g00140  (endoplasmic Reticulum)
   Genes: PAS_chr3_0929 or PAS_chr3_0882 or PAS_chr3_0620 or PAS_chr3_0999 or PAS_chr3_0386 or PAS_chr2-2_0036 or PAS_chr2-2_0125 or PAS_chr2-2_0039 or PAS_chr2-1_0549 or PAS_chr1-4_0475 or PAS_chr1-4_0417

3. M4C phosphoethanolaminyl transferase, endoplasmic reticulum, EC 2.7.-.-
   phosphatidylethanolamine, yeast-specific + g00140 <-> 1,2-diacylglycerol, yeast-specific + (glcn)1 (ino(acyl)-p)1 (man)4 (etn)2 (p)2  (endoplasmic Reticulum)
   Genes: PAS_chr1-4_0381

4. M4B phosphoethanolaminyl transferase, endoplasmic reticulum, EC 2.7.-.-
   phosphatidylethanolamine, yeast-specific + (glcn)1 (ino(acyl)-p)1 (man)4 (etn)2 (p)2 <-> 1,2-diacylglycerol, yeast-specific + (glcn)1 (ino(acyl)-p)1 (man)4 (etn)3 (p)3  (endoplasmic Reticulum)
   Genes: PAS_chr2-2_0076

5. Phosphatidylinositol glycan, EC 2.4.1.-
   dolichyl phosphate d-mannose + g00148 -> dolichyl phosphate + g00149  (endoplasmic Reticulum)
   Genes: PAS_chr3_0929 or PAS_chr3_0882 or PAS_chr3_0620 or PAS_chr3_0999 or PAS_chr3_0386 or PAS_chr2-2_0036 or PAS_chr2-2_0125 or PAS_chr2-2_0039 or PAS_chr2-1_0549 or PAS_chr1-4_0475 or PAS_chr1-4_0417

6. H6 phosphoethanolaminyl transferase, endoplasmic reticulum, EC 2.7.-.-
   phosphatidylethanolamine, yeast-specific + g00149 -> 1,2-diacylglycerol, yeast-specific + g13044  (endoplasmic Reticulum)
   Genes: PAS_chr1-4_0381 or PAS_chr4_0652

7. Phosphatidylinositol glycan, EC 2.4.1.-
   dolichyl phosphate d-mannose + g00149 <-> h+ + dolichyl phosphate + g00140  (Golgi Apparatus)
   Genes: PAS_chr2-2_0125

8. glucosaminylphosphatidyl inositol acetyltransferase, EC 2.3.-.-
   d-glucosaminylphosphatidylinositol + palmitoyl-coa <-> g00145 + CoA  (endoplasmic Reticulum)
   Genes: PAS_chr3_0369

9. Phosphatidylinositol glycan, EC 2.4.1.-
   dolichyl phosphate d-mannose + g00145 -> dolichyl phosphate + h+ + g00146  (endoplasmic Reticulum)
   Genes: PAS_chr3_0929 or PAS_chr3_0882 or PAS_chr3_0620 or PAS_chr3_0999 or PAS_chr3_0386 or PAS_chr2-2_0036 or PAS_chr2-2_0039 or PAS_chr2-1_0549 or PAS_chr1-4_0475

Genes: PAS_chr3_0929, PAS_chr3_0882, PAS_chr3_0620, PAS_chr3_0999, PAS_chr3_0386, PAS_chr2-2_0036, PAS_chr2-2_0125, PAS_chr2-2_0039, PAS_chr2-1_0549, PAS_chr1-4_0475, PAS_chr1-4_0417, PAS_c034_0037, PAS_chr1-4_0381, PAS_chr4_0652, PAS_chr2-2_0076, PAS_chr3_0369

Subsystem: Glycosylphosphatidylinositol(GPI)-anchor biosynthesis